Cardiolipin Biosynthesis CL(16:0/16:0/16:1(9Z)/20:3(5Z,8Z,11Z)) (SMP0083379, PW084397)

Organism: Caenorhabditis elegans
Category: Metabolic

Description
Cardiolipin (CL) is an important component of the inner mitochondrial membrane where it constitutes about 20% of the total lipid composition. It is essential for the optimal function of numerous enzymes that are involved in mitochondrial energy metabolism (Wikipedia). Cardiolipin biosynthesis occurs mainly in the mitochondria, but there also exists an alternative synthesis route for CDP-diacylglycerol that takes place in the endoplasmic reticulum. This second route may supplement this pathway. All membrane-localized enzymes are coloured dark green in the image. First, dihydroxyacetone phosphate (or glycerone phosphate) from glycolysis is used by the cytosolic enzyme glycerol-3-phosphate dehydrogenase [NAD(+)] to synthesize sn-glycerol 3-phosphate. Second, the mitochondrial outer membrane enzyme glycerol-3-phosphate acyltransferase esterifies an acyl-group to the sn-1 position of sn-glycerol 3-phosphate to form 1-acyl-sn-glycerol 3-phosphate (lysophosphatidic acid or LPA). Third, the enzyme 1-acyl-sn-glycerol-3-phosphate acyltransferase converts LPA into phosphatidic acid (PA or 1,2-diacyl-sn-glycerol 3-phosphate) by esterifying an acyl-group to the sn-2 position of the glycerol backbone. PA is then transferred to the inner mitochondrial membrane to continue cardiolipin synthesis. Fourth, magnesium-dependent phosphatidate cytidylyltransferase catalyzes the conversion of PA into CDP-diacylglycerol. Fifth, CDP-diacylglycerol--glycerol-3-phosphate 3-phosphatidyltransferase synthesizes phosphatidylglycerophosphate (PGP). Sixth, phosphatidylglycerophosphatase and protein-tyrosine phosphatase dephosphorylates PGP to form phosphatidylglycerol (PG). Last, cardiolipin synthase catalyzes the synthesis of cardiolipin by transferring a phosphatidyl group from a second CDP-diacylglycerol to PG.

Reactions and transport
1. NADH + Dihydroxyacetone phosphate + Hydrogen Ion => NAD + Glycerol 3-phosphate; catalyst: Glycerol-3-phosphate dehydrogenase [NAD(+)], cytoplasmic (gpdh-2)
2. Palmityl-CoA + Glycerol 3-phosphate => Coenzyme A + LPA(16:0/0:0); catalyst: Probable glycerol-3-phosphate acyltransferase, mitochondrial (acl-6)
3. Palmityl-CoA + LPA(16:0/0:0) => Coenzyme A + PA(16:0/16:0); catalyst: Putative 1-acyl-sn-glycerol-3-phosphate acyltransferase acl-1 (acl-1)
4. Transport: PA(16:0/16:0) [Mitochondrial Outer Membrane] => PA(16:0/16:0) [Mitochondrial Inner Membrane]
5. Cytidine triphosphate + PA(16:0/16:0) => Pyrophosphate + CDP-DG(16:0/16:0); catalyst: Phosphatidate cytidylyltransferase (cdgs-1); EC 2.7.7.41
6. Glycerol 3-phosphate + CDP-DG(16:0/16:0) => Cytidine monophosphate + PGP(16:0/16:0); catalyst: CDP-diacylglycerol--glycerol-3-phosphate 3-phosphatidyltransferase (pgs-1); EC 2.7.8.5
7. Water + PGP(16:0/16:0) => PG(16:0/16:0) + Phosphate; catalyst: Uncharacterized protein (F13D11.3)
8. PG(16:0/16:0) + CDP-DG(16:1(9Z)/20:3(5Z,8Z,11Z)) => Cytidine monophosphate + CL(16:0/16:0/16:1(9Z)/20:3(5Z,8Z,11Z)); catalyst: Probable cardiolipin synthase (CMP-forming) (crls-1)

Linked pathways
Glycolysis via Dihydroxyacetone phosphate

Proteins
Probable glycerol-3-phosphate dehydrogenase 2 (gpdh-2, P34517); Probable cardiolipin synthase (CMP-forming) (crls-1, O01916); Uncharacterized protein (F13D11.3, Q19388); CDP-diacylglycerol--glycerol-3-phosphate 3-phosphatidyltransferase (pgs-1, Q9BL79); Phosphatidate cytidylyltransferase (cdgs-1, P53439); Putative 1-acyl-sn-glycerol-3-phosphate acyltransferase acl-1 (acl-1, Q93841); Probable glycerol-3-phosphate acyltransferase, mitochondrial (acl-6, Q22949)

Metabolites
CDP-DG(16:0/16:0); CDP-DG(16:1(9Z)/20:3(5Z,8Z,11Z)); CL(16:0/16:0/16:1(9Z)/20:3(5Z,8Z,11Z)); Coenzyme A; Cytidine monophosphate; Cytidine triphosphate; Dihydroxyacetone phosphate; Glycerol 3-phosphate; Hydrogen Ion; LPA(16:0/0:0); NAD; NADH; PA(16:0/16:0); PG(16:0/16:0); PGP(16:0/16:0); Palmityl-CoA; Phosphate; Pyrophosphate; Water